E. coli iJR904 (bioasp/meneco-pp): genome-scale metabolic model of an organism or community that the file does not name
File 720.sbml in the GitHub repository bioasp/meneco-pp.

The model has 1566 reactions, 2129 metabolites and 0 genes. Metabolites by compartment: cytosol 1039, periplasm 442, extraorganism 324, boundary 324.
The model file names no subsystems; reactions are grouped by the subsystem or pathway that their identifiers have in BiGG, VMH, KEGG or MetaCyc, so a group may be only a fragment of its pathway.

Subsystems (reactions, genes):
- Transport, Inner Membrane: 201, 0
- Transport, Outer Membrane Porin: 162, 0
- Glycerophospholipid metabolism: 156, 0
- Cofactor and Prosthetic Group Biosynthesis: 135, 0
- Alternate Carbon Metabolism: 129, 0
- Exchange/demand reaction: 95, 0
- Exchange and demand reactions: 93, 0
- Nucleotide Salvage Pathway: 89, 0
- Cell Envelope Biosynthesis: 82, 0
- Inorganic Ion Transport and Metabolism: 67, 0
- Lipopolysaccharide Biosynthesis / Recycling: 49, 0
- Membrane Lipid Metabolism: 29, 0
- Transport, Outer Membrane: 27, 0
- Arginine and proline metabolism: 21, 0
- Oxidative Phosphorylation: 20, 0
- Murein Recycling: 19, 0
- Tyrosine, Tryptophan, and Phenylalanine Metabolism: 13, 0
- Purine and Pyrimidine Biosynthesis: 13, 0
- Nitrogen metabolism: 12, 0
- Threonine and Lysine Metabolism: 11, 0
- Glycolysis / Gluconeogenesis: 11, 0
- Valine, leucine, and isoleucine metabolism: 10, 0
- Glycine and Serine Metabolism: 10, 0
- Murein Biosynthesis: 10, 0
- Citric Acid Cycle: 9, 0
- Methionine Metabolism: 9, 0
- tRNA charging: 9, 0
- Anaplerotic Reactions: 7, 0
- Pyruvate metabolism: 6, 0
- Alanine and Aspartate Metabolism: 6, 0
- Histidine metabolism: 6, 0
- Transport: 6, 0
- Cysteine Metabolism: 5, 0
- Folate Metabolism: 5, 0
- Transport, periplasmatic: 4, 0
- Pentose phosphate pathway: 4, 0
- Glutamate metabolism: 4, 0
- Methylglyoxal Metabolism: 4, 0
- Reactions with no subsystem: 3, 0
- Glyoxylate Metabolism: 3, 0
- Respiration: 2, 0
- Benzoate degradation: 1, 0
- Glycine, serine and threonine metabolism: 1, 0
- Alternate Carbon and Nitrogen source, Amines and Polyamines Metabolism: 1, 0
- Other Amino Acid Metabolism: 1, 0
- Glutathione metabolism: 1, 0
- Butanoate metabolism: 1, 0
- Ubiquinone and other terpenoid-quinone biosynthesis: 1, 0
- ROS Detoxification: 1, 0
- Sulfur metabolism: 1, 0
- Cofactor and Prosthetic Group Metabolism: 1, 0